C_acetobutylicum (DriesClose/Validation-PaRMMoSaHN): methylerythritol phosphate pathway I
Organism: an organism or community that the file does not name
13 reactions and 8 genes.

1. CTP: 2-C-Methyl-D-erythritol 4-phosphate cytidylyltransferase, EC 2.7.7.60
   CTP + 2-C-methyl-D-erythritol4-phosphate ⇌ PPi + 4--cytidine5-diphospho-2-C-methyl-D-erythritol  (cytosol)
   Genes: BCPNCO_16235

2. ATP:4-(Cytidine 5'-diphospho)-2-C-methyl-D-erythritol 2-phosphotransferase, EC 2.7.1.148
   ATP + 4--cytidine5-diphospho-2-C-methyl-D-erythritol → H+ + ADP + 2-phospho-4--cytidine5-diphospho-2-C-methyl-D-erythritol  (cytosol)
   Genes: BCPNCO_14845

3. 2-Phospho-4-(cytidine 5'-diphospho)-2-C-methyl-D-erythritol CMP-lyase (cyclizing), EC 4.6.1.12
   2-phospho-4--cytidine5-diphospho-2-C-methyl-D-erythritol → CMP + 2-C-methyl-D-erythritol2-4-cyclodiphosphate  (cytosol)
   Genes: BCPNCO_02405

4. 2C-methyl-D-erythritol 2,4 cyclodiphosphate dehydratase, EC 1.17.7.3
   H+ + NADH + 2-C-methyl-D-erythritol2-4-cyclodiphosphate → H2O + NAD + 1-Hydroxy-2-methyl-2-butenyl 4-diphosphate  (cytosol)
   Genes: BCPNCO_09280

5. isopentenyl-diphosphate:NAD(P)+ oxidoreductase, EC 1.17.7.4, 1.17.1.2
   H+ + NADPH + 1-Hydroxy-2-methyl-2-butenyl 4-diphosphate → H2O + NADP + Isopentenyldiphosphate  (cytosol)
   Genes: BCPNCO_09520

6. Isopentenyl-diphosphate delta3-delta2-isomerase, EC 5.3.3.2
   Isopentenyldiphosphate ⇌ DMAPP  (cytosol)

7. 1-hydroxy-2-methyl-2-(E)-butenyl 4-diphosphate reductase (dmpp), EC 1.17.7.4, 1.17.1.2
   H2O + NAD + DMAPP → H+ + NADH + 1-Hydroxy-2-methyl-2-butenyl 4-diphosphate  (cytosol)
   Genes: BCPNCO_09520

8. dimethyallyl diphosphate:NADP+ oxidoreductase, EC 1.17.7.4, 1.17.1.2
   H+ + NADPH + 1-Hydroxy-2-methyl-2-butenyl 4-diphosphate → H2O + NADP + DMAPP  (cytosol)
   Genes: BCPNCO_09520

9. isopentenyl-diphosphate:NAD+ oxidoreductase, EC 1.17.7.4, 1.17.1.2
   H+ + NADH + 1-Hydroxy-2-methyl-2-butenyl 4-diphosphate → H2O + NAD + Isopentenyldiphosphate  (cytosol)
   Genes: BCPNCO_09520

10. (E)-4-hydroxy-3-methylbut-2-enyl-diphosphate synthase, EC 1.17.7.3
   2 H+ + 2-C-methyl-D-erythritol2-4-cyclodiphosphate + 2 Reducedferredoxin → H2O + 1-Hydroxy-2-methyl-2-butenyl 4-diphosphate + 2 Oxidizedferredoxin  (cytosol)
   Genes: BCPNCO_09280

11. 1-Deoxy-D-xylulose-5-phosphate pyruvate-lyase (carboxylating), EC 2.2.1.7, 4.1.3.37
   H+ + Pyruvate + Glyceraldehyde3-phosphate → CO2 + 1-deoxy-D-xylulose5-phosphate  (cytosol)
   Genes: BCPNCO_10670 or BCPNCO_19650

12. 1-Deoxy-D-xylulose-5-phosphate isomeroreductase, EC 1.1.1.267
   NADP + 2-C-methyl-D-erythritol4-phosphate ⇌ H+ + NADPH + 1-deoxy-D-xylulose5-phosphate  (cytosol)
   Genes: BCPNCO_09270

13. Isopentenyl phosphate isomerase, EC 5.3.3.2
   Isopentenyl phosphate ⇌ DMAP  (cytosol)